# Biosynthesis of cofactors - Poecilia latipinna (sailfin molly)
KEGG pathway plai01240
Organism: Poecilia latipinna (sailfin molly) (Eukaryotes > Animals > Fishes > other Teleostei)
The steps and any description are KEGG's general ones. This genome's genes are matched to them by orthology.
Class: Pathway map

Heme biosynthesis, animals and fungi, glycine => heme (module M00868, complete in this genome):
1) Glycine => 5-Aminolevulinate. Succinyl-CoA + Glycine <=> 5-Aminolevulinate + CoA + CO2 (R00830, EC 2.3.1.37). Catalysed by 5-aminolevulinate synthase: alas1 (106947073), alas2 (106960026).
2) 5-Aminolevulinate => Porphobilinogen. 2 5-Aminolevulinate <=> Porphobilinogen + 2 H2O (R00036, EC 4.2.1.24). Catalysed by porphobilinogen synthase: alad (106957650).
3) Porphobilinogen => Hydroxymethylbilane. 4 Porphobilinogen + H2O <=> Hydroxymethylbilane + 4 Ammonia (R00084, EC 2.5.1.61). Catalysed by hydroxymethylbilane synthase: hmbs (106939599).
4) Hydroxymethylbilane => Uroporphyrinogen III. Hydroxymethylbilane <=> Uroporphyrinogen III + H2O (R03165, EC 4.2.1.75). Catalysed by uroporphyrinogen-III synthase: 106937667, 106942890.
5) Uroporphyrinogen III => Coproporphyrinogen III. Uroporphyrinogen III <=> Coproporphyrinogen III + 4 CO2 (R03197, EC 4.1.1.37). Catalysed by uroporphyrinogen decarboxylase: urod (106961742).
6) Coproporphyrinogen III => Protoporphyrinogen IX. Coproporphyrinogen III + Oxygen <=> Protoporphyrinogen IX + 2 CO2 + 2 H2O (R03220, EC 1.3.3.3). Catalysed by coproporphyrinogen III oxidase: 106955523, 106955527.
7) Protoporphyrinogen IX => Protoporphyrin. Protoporphyrinogen IX + 3 Oxygen <=> Protoporphyrin + 3 Hydrogen peroxide (R03222, EC 1.3.3.4). Catalysed by protoporphyrinogen/coproporphyrinogen III oxidase: ppox (106943383).
8) Protoporphyrin => Heme. Protoporphyrin + Fe2+ <=> Heme + 2 H+ (R00310, EC 4.98.1.1). Catalysed by protoporphyrin/coproporphyrin ferrochelatase: fech (106943404).

NAD biosynthesis, tryptophan => quinolinate => NAD (module M00912, complete in this genome):
1) L-Tryptophan => L-Formylkynurenine. L-Tryptophan + Oxygen <=> L-Formylkynurenine (R00678, EC 1.13.11.11, 1.13.11.52). Catalysed by tryptophan 2,3-dioxygenase: tdo2a (106960085); indoleamine 2,3-dioxygenase: ido1 (106936396), 106949737.
2) L-Formylkynurenine => L-Kynurenine. L-Formylkynurenine + H2O <=> Formate + L-Kynurenine (R01959, EC 3.5.1.9). Catalysed by arylformamidase: afmid (106951259).
3) L-Kynurenine => 3-Hydroxy-L-kynurenine. L-Kynurenine + Oxygen + NADPH + H+ <=> 3-Hydroxy-L-kynurenine + NADP+ + H2O (R01960, EC 1.14.13.9). Catalysed by kynurenine 3-monooxygenase: kmo (106939391).
4) 3-Hydroxy-L-kynurenine => 3-Hydroxyanthranilate. 3-Hydroxy-L-kynurenine + H2O <=> 3-Hydroxyanthranilate + L-Alanine (R02668, EC 3.7.1.3). Catalysed by kynureninase: kynu (106951181).
5) 3-Hydroxyanthranilate => 2-Amino-3-carboxymuconate semialdehyde. 3-Hydroxyanthranilate + Oxygen <=> 2-Amino-3-carboxymuconate semialdehyde (R02665, EC 1.13.11.6). Catalysed by 3-hydroxyanthranilate 3,4-dioxygenase: haao (106952065).
6) 2-Amino-3-carboxymuconate semialdehyde => Quinolinate. Quinolinate + H2O <=> 2-Amino-3-carboxymuconate semialdehyde (R04293). Non-enzymatic.
7) Quinolinate => Nicotinate D-ribonucleotide. Nicotinate D-ribonucleotide + Diphosphate + CO2 <=> Quinolinate + 5-Phospho-alpha-D-ribose 1-diphosphate (R03348, EC 2.4.2.19). Catalysed by nicotinate-nucleotide pyrophosphorylase (carboxylating): qprt (106952167).
8) Nicotinate D-ribonucleotide => Deamino-NAD+. ATP + Nicotinate D-ribonucleotide <=> Diphosphate + Deamino-NAD+ (R03005, EC 2.7.7.1, 2.7.7.18). Catalysed by nicotinamide mononucleotide adenylyltransferase: nmnat2 (106941739), nmnat3 (106946943), nmnat1 (106963822).
9) Deamino-NAD+ => NAD+. ATP + Deamino-NAD+ + L-Glutamine + H2O <=> AMP + Diphosphate + NAD+ + L-Glutamate (R00257, EC 6.3.5.1). Catalysed by NAD+ synthase (glutamine-hydrolysing): nadsyn1 (106940968).

Ubiquinone biosynthesis, eukaryotes, 4-hydroxybenzoate + polyprenyl-PP => ubiquinone (module M00128, complete in this genome):
1) 4-Hydroxybenzoate + all-trans-Polyprenyl diphosphate => 4-Hydroxy-3-polyprenylbenzoate. all-trans-Polyprenyl diphosphate + 4-Hydroxybenzoate <=> 4-Hydroxy-3-polyprenylbenzoate + Diphosphate (R05000, EC 2.5.1.39). Catalysed by 4-hydroxybenzoate polyprenyltransferase: coq2 (106953201).
2) 4-Hydroxy-3-polyprenylbenzoate => 3,4-Dihydroxy-5-polyprenylbenzoate. 4-Hydroxy-3-polyprenylbenzoate + 2 Reduced [2Fe-2S] ferredoxin + Oxygen + 2 H+ <=> 3,4-Dihydroxy-5-polyprenylbenzoate + 2 Oxidized [2Fe-2S] ferredoxin + H2O (R08770, EC 1.14.15.45). Catalysed by 4-hydroxy-3-polyprenylbenzoate 5-hydroxylase / 2-methoxy-6-polyprenylphenol 4-hydroxylase: coq6 (106961554).
3) 3,4-Dihydroxy-5-polyprenylbenzoate => 3-Methoxy-4-hydroxy-5-polyprenylbenzoate. 3,4-Dihydroxy-5-polyprenylbenzoate + S-Adenosyl-L-methionine <=> 3-Methoxy-4-hydroxy-5-polyprenylbenzoate + S-Adenosyl-L-homocysteine (R08771, EC 2.1.1.114). Catalysed by polyprenyldihydroxybenzoate methyltransferase / 3-demethylubiquinol 3-O-methyltransferase: coq3 (106936579).
4) 3-Methoxy-4-hydroxy-5-polyprenylbenzoate => 2-Polyprenyl-6-methoxyphenol. 3-Methoxy-4-hydroxy-5-polyprenylbenzoate <=> 2-Polyprenyl-6-methoxyphenol + CO2 (R08772, EC 4.1.1.130). Catalysed by 4-hydroxy-3-methoxy-5-polyprenylbenzoate decarboxylase: coq4 (106950854).
5) 2-Polyprenyl-6-methoxyphenol => 2-Methoxy-6-all-trans-polyprenyl-1,4-benzoquinol. 2-Polyprenyl-6-methoxyphenol + 2 Reduced [2Fe-2S] ferredoxin + Oxygen + 2 H+ <=> 2-Methoxy-6-all-trans-polyprenyl-1,4-benzoquinol + 2 Oxidized [2Fe-2S] ferredoxin + H2O (R13426, EC 1.14.15.46). Catalysed by 4-hydroxy-3-polyprenylbenzoate 5-hydroxylase / 2-methoxy-6-polyprenylphenol 4-hydroxylase: coq6.
6) 2-Methoxy-6-all-trans-polyprenyl-1,4-benzoquinol => 5-Methoxy-2-methyl-3-(all-trans-polyprenyl)benzene-1,4-diol. S-Adenosyl-L-methionine + 2-Methoxy-6-all-trans-polyprenyl-1,4-benzoquinol <=> S-Adenosyl-L-homocysteine + 5-Methoxy-2-methyl-3-(all-trans-polyprenyl)benzene-1,4-diol (R09737, EC 2.1.1.201). Catalysed by 2-methoxy-6-polyprenyl-1,4-benzoquinol methylase: coq5 (106938819).
7) 5-Methoxy-2-methyl-3-(all-trans-polyprenyl)benzene-1,4-diol => 2-Polyprenyl-3-methyl-6-methoxy-1,4-benzoquinone. Reaction R13456. No gene is listed for this step.
8) 2-Polyprenyl-3-methyl-6-methoxy-1,4-benzoquinone => 2-Polyprenyl-3-methyl-5-hydroxy-6-methoxy-1,4-benzoquinone. 2-Polyprenyl-3-methyl-6-methoxy-1,4-benzoquinone + NADH + Oxygen <=> 2-Polyprenyl-3-methyl-5-hydroxy-6-methoxy-1,4-benzoquinone + NAD+ + H2O (R13408, EC 1.14.13.253). Catalysed by 3-demethoxyubiquinone 3-hydroxylase (NADH): 106942734, coq7 (106943024).
9) 2-Polyprenyl-3-methyl-5-hydroxy-6-methoxy-1,4-benzoquinone => Ubiquinone. 2-Polyprenyl-3-methyl-5-hydroxy-6-methoxy-1,4-benzoquinone + S-Adenosyl-L-methionine <=> Ubiquinone + S-Adenosyl-L-homocysteine (R08781, EC 2.1.1.64). Catalysed by polyprenyldihydroxybenzoate methyltransferase / 3-demethylubiquinol 3-O-methyltransferase: coq3.

Adenine ribonucleotide biosynthesis, IMP => ADP,ATP (module M00049, complete in this genome):
1) IMP => N6-(1,2-Dicarboxyethyl)-AMP. GTP + IMP + L-Aspartate <=> GDP + Orthophosphate + N6-(1,2-Dicarboxyethyl)-AMP (R01135, EC 6.3.4.4). Catalysed by adenylosuccinate synthase: adss2 (106938674), adss2l (106947145), adss1 (106953641).
2) N6-(1,2-Dicarboxyethyl)-AMP => AMP. N6-(1,2-Dicarboxyethyl)-AMP <=> Fumarate + AMP (R01083, EC 4.3.2.2). Catalysed by adenylosuccinate lyase: adsl (106964607).
3) AMP => ADP. ATP + AMP <=> 2 ADP (R00127, EC 2.7.4.3). Catalysed by adenylate kinase: ak5 (106937734), 106940498, ak8 (106942344), 106942803, 106943733, ak4 (106951068), ak2 (106955882), 106959016, ak7b (106959041); adenylate kinase: ak6 (106943547); adenylate/nucleoside-diphosphate kinase: ak9 (106950139). Alternatively: Nucleoside triphosphate + AMP <=> NDP + ADP (R00333, EC 2.7.4.10). Catalysed by nucleoside-triphosphate--adenylate kinase: ak3 (106948251).
4) ADP => ATP. ATP + NDP <=> ADP + Nucleoside triphosphate (R00331, EC 2.7.4.6). Catalysed by nucleoside-diphosphate kinase: 106934529, nme6 (106935430), nme4 (106951632), nme3 (106957422), nme7 (106962672), 106964757; adenylate/nucleoside-diphosphate kinase: ak9.

Pyrimidine ribonucleotide biosynthesis, UMP => UDP/UTP,CDP/CTP (module M00052, complete in this genome):
1) UMP <=> UDP. ATP + UMP <=> ADP + UDP (R00158, EC 2.7.4.14). Catalysed by UMP-CMP kinase: cmpk1 (106956399); UMP-CMP kinase 2, mitochondrial: cmpk2 (106960532).
2) UDP <=> UTP. ATP + UDP <=> ADP + UTP (R00156, EC 2.7.4.6). Catalysed by nucleoside-diphosphate kinase: 106934529, nme6, nme4, nme3, nme7, 106964757; adenylate/nucleoside-diphosphate kinase: ak9.
3) UTP => CTP. ATP + UTP + Ammonia <=> ADP + Orthophosphate + CTP (R00571, EC 6.3.4.2). Catalysed by CTP synthase: ctps1 (106936680). Alternatively: ATP + UTP + L-Glutamine + H2O <=> ADP + Orthophosphate + CTP + L-Glutamate (R00573, EC 6.3.4.2). Catalysed by CTP synthase: ctps1.
4) CTP <=> CDP. ATP + CDP <=> ADP + CTP (R00570, EC 2.7.4.6). Catalysed by nucleoside-diphosphate kinase: 106934529, nme6, nme4, nme3, nme7, 106964757; adenylate/nucleoside-diphosphate kinase: ak9.

C1-unit interconversion, eukaryotes (module M00141, complete in this genome):
1) Tetrahydrofolate => 5,10-Methylenetetrahydrofolate. 5,10-Methylenetetrahydrofolate + Glycine + H2O <=> Tetrahydrofolate + L-Serine (R00945, EC 2.1.2.1). Catalysed by glycine hydroxymethyltransferase: 106936335, shmt2 (106944908), 106961604, shmt1 (106961605).
2) 5,10-Methylenetetrahydrofolate <=> 5,10-Methenyltetrahydrofolate. 5,10-Methylenetetrahydrofolate + NADP+ <=> 5,10-Methenyltetrahydrofolate + NADPH (R01220, EC 1.5.1.5). Catalysed by methylenetetrahydrofolate dehydrogenase (NADP+) / methenyltetrahydrofolate cyclohydrolase / formyltetrahydrofolate synthetase: mthfd1b (106952296). Alternatively: 5,10-Methylenetetrahydrofolate + NAD+ <=> 5,10-Methenyltetrahydrofolate + NADH (R01218, EC 1.5.1.15). Catalysed by methylenetetrahydrofolate dehydrogenase(NAD+) / 5,10-methenyltetrahydrofolate cyclohydrolase: mthfd2 (106961883), mthfd2l (106962024).
3) 5,10-Methenyltetrahydrofolate <=> 10-Formyltetrahydrofolate. 5,10-Methenyltetrahydrofolate + H2O <=> 10-Formyltetrahydrofolate + H+ (R01655, EC 3.5.4.9). Catalysed by methylenetetrahydrofolate dehydrogenase (NADP+) / methenyltetrahydrofolate cyclohydrolase / formyltetrahydrofolate synthetase: mthfd1b; methylenetetrahydrofolate dehydrogenase(NAD+) / 5,10-methenyltetrahydrofolate cyclohydrolase: mthfd2, mthfd2l.
4) 10-Formyltetrahydrofolate => Tetrahydrofolate. Tetrahydrofolate + Formate + ATP <=> ADP + Orthophosphate + 10-Formyltetrahydrofolate (R00943, EC 6.3.4.3). Catalysed by methylenetetrahydrofolate dehydrogenase (NADP+) / methenyltetrahydrofolate cyclohydrolase / formyltetrahydrofolate synthetase: mthfd1b; monofunctional C1-tetrahydrofolate synthase, mitochondrial: mthfd1l (106946719).

Coenzyme A biosynthesis, pantothenate => CoA (module M00120, complete in this genome):
1) Pantothenate => D-4'-Phosphopantothenate. ATP + Pantothenate <=> ADP + D-4'-Phosphopantothenate (R03018, EC 2.7.1.33). Catalysed by type II pantothenate kinase: pank1a (106954758), pank2 (106956673).
2) D-4'-Phosphopantothenate => (R)-4'-Phosphopantothenoyl-L-cysteine. ATP + D-4'-Phosphopantothenate + L-Cysteine <=> AMP + Diphosphate + (R)-4'-Phosphopantothenoyl-L-cysteine (R04230, EC 6.3.2.51). Catalysed by phosphopantothenate---cysteine ligase (ATP): ppcs (106945819).
3) (R)-4'-Phosphopantothenoyl-L-cysteine => Pantetheine 4'-phosphate. (R)-4'-Phosphopantothenoyl-L-cysteine <=> Pantetheine 4'-phosphate + CO2 (R03269, EC 4.1.1.36). Catalysed by phosphopantothenoylcysteine decarboxylase: ppcdc (106959494).
4) Pantetheine 4'-phosphate => Dephospho-CoA. ATP + Pantetheine 4'-phosphate <=> Diphosphate + Dephospho-CoA (R03035, EC 2.7.7.3). Catalysed by phosphopantetheine adenylyltransferase / dephospho-CoA kinase: coasy (106937474).
5) Dephospho-CoA => CoA. ATP + Dephospho-CoA <=> ADP + CoA (R00130, EC 2.7.1.24). Catalysed by dephospho-CoA kinase: dcakd (106937475); phosphopantetheine adenylyltransferase / dephospho-CoA kinase: coasy.

Molybdenum cofactor biosynthesis, GTP => molybdenum cofactor (module M00880, complete in this genome):
1) GTP => (8S)-3',8-Cyclo-7,8-dihydroguanosine 5'-triphosphate. GTP + S-Adenosyl-L-methionine + Reduced acceptor <=> (8S)-3',8-Cyclo-7,8-dihydroguanosine 5'-triphosphate + 5'-Deoxyadenosine + L-Methionine + Acceptor (R09394, EC 4.1.99.22). Catalysed by GTP 3',8-cyclase / cyclic pyranopterin monophosphate synthase: mocs1 (106953963).
2) (8S)-3',8-Cyclo-7,8-dihydroguanosine 5'-triphosphate => Precursor Z. (8S)-3',8-Cyclo-7,8-dihydroguanosine 5'-triphosphate + H2O <=> Precursor Z + Diphosphate (R11372, EC 4.6.1.17). Catalysed by GTP 3',8-cyclase / cyclic pyranopterin monophosphate synthase: mocs1.
3) Precursor Z => Molybdopterin. Precursor Z + 2 Thiocarboxy-[sulfur-carrier protein] <=> Molybdopterin + 2 Sulfur-carrier protein (R09395, EC 2.8.1.12). Catalysed by molybdopterin synthase catalytic subunit: 106938064.
4) Molybdopterin => Adenylated molybdopterin. ATP + Molybdopterin <=> Diphosphate + Adenylated molybdopterin (R09726, EC 2.7.7.75). Catalysed by gephyrin: 106935216, gphnb (106957932).
5) Adenylated molybdopterin => Molybdoenzyme molybdenum cofactor. Adenylated molybdopterin + Molybdate <=> Molybdoenzyme molybdenum cofactor + AMP + H2O (R09735, EC 2.10.1.1). Catalysed by gephyrin: 106935216, gphnb.

Lipoic acid biosynthesis, animals and bacteria, octanoyl-ACP => dihydrolipoyl-H => dihydrolipoyl-E2 (module M00883, complete in this genome):
1) Octanoyl-[acp] => [Glycine cleavage system H]-N6-octanoyl-L-lysine. Octanoyl-[acp] + Glycine cleavage system H <=> [Glycine cleavage system H]-N6-octanoyl-L-lysine + Acyl-carrier protein (R12428, EC 2.3.1.181). Catalysed by lipoyl(octanoyl) transferase 2: lipt2 (106951524).
2) [Glycine cleavage system H]-N6-octanoyl-L-lysine => Dihydrolipoylprotein. [Glycine cleavage system H]-N6-octanoyl-L-lysine + [Fe-S] cluster scaffold protein carrying a [4Fe-4S]2+ cluster + 2 S-Adenosyl-L-methionine + 2 Reduced [2Fe-2S] ferredoxin + 8 H+ <=> Dihydrolipoylprotein + [Fe-S] cluster scaffold protein + 2 Hydrogen sulfide + 4 Fe2+ + 2 L-Methionine + 2 5'-Deoxyadenosine + 2 Oxidized [2Fe-2S] ferredoxin (R12424, EC 2.8.1.8). Catalysed by lipoyl synthase: lias (106947387).
3) Dihydrolipoylprotein => Enzyme N6-(dihydrolipoyl)lysine. Dihydrolipoylprotein + Lipoyl-carrier protein E2 <=> Glycine cleavage system H + Enzyme N6-(dihydrolipoyl)lysine (R12432, EC 2.3.1.204). Catalysed by lipoyltransferase 1: lipt1 (106958937).

Glutathione biosynthesis, glutamate => glutathione (module M00118, complete in this genome):
1) L-Glutamate => gamma-L-Glutamyl-L-cysteine. ATP + L-Glutamate + L-Cysteine <=> ADP + Orthophosphate + gamma-L-Glutamyl-L-cysteine (R00894, EC 6.3.2.2). Catalysed by glutamate---cysteine ligase catalytic subunit: gclc (106964630); glutamate---cysteine ligase regulatory subunit: gclm (106948684).
2) gamma-L-Glutamyl-L-cysteine => Glutathione. ATP + gamma-L-Glutamyl-L-cysteine + Glycine <=> ADP + Orthophosphate + Glutathione (R00497, EC 6.3.2.3). Catalysed by glutathione synthase: gss (106947945).

Ascorbate biosynthesis, animals, glucose-1P => ascorbate (module M00129, partly present):
1) D-Glucose 1-phosphate => UDP-glucose. UTP + D-Glucose 1-phosphate <=> Diphosphate + UDP-glucose (R00289, EC 2.7.7.9). Catalysed by UTP--glucose-1-phosphate uridylyltransferase: 106937061, ugp2b (106955471).
2) UDP-glucose => UDP-glucuronate. UDP-glucose + H2O + 2 NAD+ <=> UDP-glucuronate + 2 NADH + 2 H+ (R00286, EC 1.1.1.22). Catalysed by UDPglucose 6-dehydrogenase: ugdh (106947386).
3) UDP-glucuronate => beta-D-Glucuronoside. UDP-glucuronate + ROH <=> UDP + beta-D-Glucuronoside (R01383, EC 2.4.1.17). Catalysed by glucuronosyltransferase: 106936028, 106937158, 106950510, 106951412, 106951413, 106952965, 106952985, 106956939, 106956941, ugt1a1 (106959622), 106964908.
4) beta-D-Glucuronoside => D-Glucuronate. H2O + beta-D-Glucuronoside <=> D-Glucuronate + Alcohol (R01478, EC 3.2.1.31). Catalysed by beta-glucuronidase: gusb (106956648).
5) D-Glucuronate => L-Gulonate. L-Gulonate + NADP+ <=> D-Glucuronate + NADPH + H+ (R01481, EC 1.1.1.2). Catalysed by alcohol dehydrogenase (NADP+): akr1a1b (106937012), akr1a1a (106944590).
6) L-Gulonate => L-Gulono-1,4-lactone. L-Gulono-1,4-lactone + H2O <=> L-Gulonate (R02933, EC 3.1.1.17). Catalysed by gluconolactonase: rgn (106957810).
7) L-Gulono-1,4-lactone => Ascorbate. Reaction R03184 then R00647 or R10053. No gene is listed for this step.

De novo pyrimidine biosynthesis, glutamine (+ PRPP) => UMP (module M00051, partly present):
1) L-Glutamine => Carbamoyl phosphate. 2 ATP + L-Glutamine + HCO3- + H2O <=> 2 ADP + Orthophosphate + L-Glutamate + Carbamoyl phosphate (R00575, EC 6.3.5.5). Catalysed by carbamoyl-phosphate synthase / aspartate carbamoyltransferase / dihydroorotase: cad (106949231).
2) Carbamoyl phosphate => N-Carbamoyl-L-aspartate. Carbamoyl phosphate + L-Aspartate <=> Orthophosphate + N-Carbamoyl-L-aspartate (R01397, EC 2.1.3.2). Catalysed by carbamoyl-phosphate synthase / aspartate carbamoyltransferase / dihydroorotase: cad.
3) N-Carbamoyl-L-aspartate => (S)-Dihydroorotate. (S)-Dihydroorotate + H2O <=> N-Carbamoyl-L-aspartate (R01993, EC 3.5.2.3). Catalysed by carbamoyl-phosphate synthase / aspartate carbamoyltransferase / dihydroorotase: cad.
4) (S)-Dihydroorotate => Orotate. (S)-Dihydroorotate + Quinone <=> Orotate + Hydroquinone (R01868, EC 1.3.5.2). Catalysed by dihydroorotate dehydrogenase: dhodh (106942311).
5) Orotate + 5-Phospho-alpha-D-ribose 1-diphosphate => Orotidine 5'-phosphate. Orotidine 5'-phosphate + Diphosphate <=> Orotate + 5-Phospho-alpha-D-ribose 1-diphosphate (R01870, EC 2.4.2.10). Catalysed by uridine monophosphate synthetase: umps (106948498).
6) Orotidine 5'-phosphate => UMP. Orotidine 5'-phosphate <=> UMP + CO2 (R00965, EC 4.1.1.23). Catalysed by uridine monophosphate synthetase: umps.

Heme biosynthesis, bacteria, glutamyl-tRNA => coproporphyrin III => heme (module M00926, partly present):
1) L-Glutamyl-tRNA(Glu) => (S)-4-Amino-5-oxopentanoate. Reaction R04109. No gene is listed for this step.
2) (S)-4-Amino-5-oxopentanoate => 5-Aminolevulinate. Reaction R02272. No gene is listed for this step.
3) 5-Aminolevulinate => Porphobilinogen. Reaction R00036 (alad), as in step 2 of module M00868.
4) Porphobilinogen => Hydroxymethylbilane. Reaction R00084 (hmbs), as in step 3 of module M00868.
5) Hydroxymethylbilane => Uroporphyrinogen III. Reaction R03165 (106937667, 106942890), as in step 4 of module M00868.
6) Uroporphyrinogen III => Coproporphyrinogen III. Reaction R03197 (urod), as in step 5 of module M00868.
7) Coproporphyrinogen III => Coproporphyrin III. Coproporphyrinogen III + 3 Oxygen <=> Coproporphyrin III + 3 Hydrogen peroxide (R04178, EC 1.3.3.15). Catalysed by protoporphyrinogen/coproporphyrinogen III oxidase: ppox.
8) Coproporphyrin III => Fe-coproporphyrin III. Fe-coproporphyrin III + 2 H+ <=> Coproporphyrin III + Fe2+ (R11329, EC 4.99.1.9). Catalysed by protoporphyrin/coproporphyrin ferrochelatase: fech.
9) Fe-coproporphyrin III => Heme. Reaction R11522. No gene is listed for this step.

NAD biosynthesis, aspartate => quinolinate => NAD (module M00115, partly present):
1) L-Aspartate => Iminoaspartate. L-Aspartate + NAD+ <=> Iminoaspartate + NADH + H+ (R07410, EC 1.4.1.21). Catalysed by aspartate dehydrogenase: aspdh (106951623). Alternatively: L-Aspartate + NADP+ <=> Iminoaspartate + NADPH + H+ (R07407, EC 1.4.1.21). Catalysed by aspartate dehydrogenase: aspdh.
2) Iminoaspartate => Quinolinate. Reaction R04292. No gene is listed for this step.
3) Quinolinate => Nicotinate D-ribonucleotide. Reaction R03348 (qprt), as in step 7 of module M00912.
4) Nicotinate D-ribonucleotide => Deamino-NAD+. Reaction R03005 (nmnat2, nmnat3, nmnat1), as in step 8 of module M00912.
5) Deamino-NAD+ => NAD+. Reaction R00257 (nadsyn1), as in step 9 of module M00912.

Lipoic acid biosynthesis, plants and bacteria, octanoyl-ACP => dihydrolipoyl-E2/H (module M00881, partly present):
1) Octanoyl-[acp] => [Lipoyl-carrier protein E2]-N6-octanoyl-L-lysine. Octanoyl-[acp] + Lipoyl-carrier protein E2 <=> [Lipoyl-carrier protein E2]-N6-octanoyl-L-lysine + Acyl-carrier protein (R12427, EC 2.3.1.181). Catalysed by lipoyltransferase 1: lipt1.
2) [Lipoyl-carrier protein E2]-N6-octanoyl-L-lysine => Enzyme N6-(dihydrolipoyl)lysine. [Lipoyl-carrier protein E2]-N6-octanoyl-L-lysine + [Fe-S] cluster scaffold protein carrying a [4Fe-4S]2+ cluster + 2 S-Adenosyl-L-methionine + 2 Reduced [2Fe-2S] ferredoxin + 8 H+ <=> Enzyme N6-(dihydrolipoyl)lysine + [Fe-S] cluster scaffold protein + 2 Hydrogen sulfide + 4 Fe2+ + 2 L-Methionine + 2 5'-Deoxyadenosine + 2 Oxidized [2Fe-2S] ferredoxin (R12423, EC 2.8.1.8). Catalysed by lipoyl synthase: lias.
3) From the substrate of step 1: Octanoyl-[acp] => [Glycine cleavage system H]-N6-octanoyl-L-lysine. Reaction R12428 (lipt2), as in step 1 of module M00883.
4) [Glycine cleavage system H]-N6-octanoyl-L-lysine => Dihydrolipoylprotein. Reaction R12424 (lias), as in step 2 of module M00883.

Further reactions:
L-Glutamate => L-Glutamyl-tRNA(Glu). tRNA(Glu) + L-Glutamate + ATP <=> L-Glutamyl-tRNA(Glu) + Diphosphate + AMP (R05578, EC 6.1.1.17). Catalysed by glutamyl-tRNA synthetase: ears2 (106959232); bifunctional glutamyl/prolyl-tRNA synthetase: 106958002, eprs1 (106962067).
Malonyl-[acp] methyl ester => 3-Ketoglutaryl-[acp] methyl ester. Malonyl-[acp] methyl ester + Malonyl-[acyl-carrier protein] <=> 3-Ketoglutaryl-[acp] methyl ester + CO2 + Acyl-carrier protein (R10115, EC 2.3.1.179). Catalysed by 3-oxoacyl-[acyl-carrier-protein] synthase II: oxsm (106960871).
Glutaryl-[acp] methyl ester => 3-Ketopimeloyl-[acp] methyl ester. Glutaryl-[acp] methyl ester + Malonyl-[acyl-carrier protein] <=> 3-Ketopimeloyl-[acp] methyl ester + CO2 + Acyl-carrier protein (R10119, EC 2.3.1.179). Catalysed by 3-oxoacyl-[acyl-carrier-protein] synthase II: oxsm.
Riboflavin => FMN. ATP + Riboflavin <=> ADP + FMN (R00549, EC 2.7.1.26). Catalysed by riboflavin kinase: rfk (106951465).
FMN => FAD. ATP + FMN <=> Diphosphate + FAD (R00161, EC 2.7.7.2). Catalysed by FAD synthetase: flad1 (106951177).
5-Methoxy-2-methyl-3-(all-trans-polyprenyl)benzene-1,4-diol => 3-Demethylubiquinol. 5-Methoxy-2-methyl-3-(all-trans-polyprenyl)benzene-1,4-diol + Reduced acceptor + Oxygen <=> 3-Demethylubiquinol + Acceptor + H2O (R12067, EC 1.14.99.60). Catalysed by 3-demethoxyubiquinol 3-hydroxylase: 106942734, coq7.
Cob(II)yrinate a,c diamide => Adenosyl cobyrinate a,c diamide. 2 ATP + 2 Cob(II)yrinate a,c diamide + [Reduced NADPH---hemoprotein reductase] <=> 2 Triphosphate + 2 Adenosyl cobyrinate a,c diamide + [Oxidized NADPH---hemoprotein reductase] (R12184, EC 2.5.1.17). Catalysed by cob(I)alamin adenosyltransferase: mmab (106944554).
D-Fructose 6-phosphate => D-Mannose 6-phosphate. D-Mannose 6-phosphate <=> D-Fructose 6-phosphate (R00772, EC 5.3.1.8). Catalysed by mannose-6-phosphate isomerase: mpi (106953011).
D-Mannose 6-phosphate <=> D-Mannose 1-phosphate (R01818, EC 5.4.2.8). Catalysed by phosphomannomutase: pmm2 (106935606), pmm1 (106961594).
D-Mannose 1-phosphate => GDP-mannose. GTP + D-Mannose 1-phosphate <=> Diphosphate + GDP-mannose (R00885, EC 2.7.7.13). Catalysed by mannose-1-phosphate guanylyltransferase: gmppb (106950025), gmppaa (106962813).
Dihydropteroate => Dihydrofolate. ATP + Dihydropteroate + L-Glutamate <=> ADP + Orthophosphate + Dihydrofolate (R02237, EC 6.3.2.17). Catalysed by folylpolyglutamate synthase: fpgs (106956736).
Dihydrofolate <=> Tetrahydrofolate. Tetrahydrofolate + NAD+ <=> Dihydrofolate + NADH + H+ (R00936, EC 1.5.1.3). Catalysed by dihydrofolate reductase: dhfr (106943115), 106962160.
Dihydrofolate <=> Tetrahydrofolate. Tetrahydrofolate + NADP+ <=> Dihydrofolate + NADPH + H+ (R00939, EC 1.5.1.3). Catalysed by dihydrofolate reductase: dhfr, 106962160.
2-Oxo-3-hydroxy-4-phosphobutanoate <=> O-Phospho-4-hydroxy-L-threonine. O-Phospho-4-hydroxy-L-threonine + 2-Oxoglutarate <=> 2-Oxo-3-hydroxy-4-phosphobutanoate + L-Glutamate (R05085, EC 2.6.1.52). Catalysed by phosphoserine aminotransferase: psat1 (106937831).
Pyridoxine phosphate => Pyridoxal phosphate. Pyridoxine phosphate + Oxygen <=> Hydrogen peroxide + Pyridoxal phosphate (R00278, EC 1.4.3.5). Catalysed by pyridoxamine 5'-phosphate oxidase: pnpo (106945418).
Thiamin monophosphate => Thiamine. Thiamin monophosphate + H2O <=> Thiamine + Orthophosphate (R02135, EC 3.1.3.1). Catalysed by alkaline phosphatase: alpi.2 (106948497), alpi.1 (106948512), alpl (106959823), alp3 (106961229).
Thiamine => Thiamin diphosphate. ATP + Thiamine <=> AMP + Thiamin diphosphate (R00619, EC 2.7.6.2). Catalysed by thiamine pyrophosphokinase: 106939395, tpk1 (106950781).
L-Valine <=> 3-Methyl-2-oxobutanoic acid. L-Valine + 2-Oxoglutarate <=> 3-Methyl-2-oxobutanoic acid + L-Glutamate (R01214, EC 2.6.1.42). Catalysed by branched-chain amino acid aminotransferase: bcat1 (106958092), bcat2 (106962423).
3-Aminopropanal => beta-Alanine. 3-Aminopropanal + NAD+ + H2O <=> beta-Alanine + NADH + H+ (R00904, EC 1.2.1.3). Catalysed by aldehyde dehydrogenase (NAD+): 106935123, 106936651, aldh16a1 (106952989).
7,8-Dihydroneopterin 3'-triphosphate => 7,8-Dihydroneopterin. 7,8-Dihydroneopterin 3'-triphosphate + 3 H2O <=> 7,8-Dihydroneopterin + 3 Orthophosphate (R04620, EC 3.1.3.1). Catalysed by alkaline phosphatase: alpi.2, alpi.1, alpl, alp3.
Phylloquinol => Vitamin K1 epoxide. Gla protein + Vitamin K1 epoxide + H2O <=> Gla protein precursor + Phylloquinol + CO2 + Oxygen (R05144, EC 4.1.1.90). Catalysed by vitamin K-dependent gamma-carboxylase: ggcx (106942210).
Vitamin K1 epoxide => Phylloquinone. Phylloquinone + Oxidized dithiothreitol + H2O <=> Vitamin K1 epoxide + Dithiothreitol (R03511, EC 1.17.4.4). Catalysed by vitamin-K-epoxide reductase (warfarin-sensitive): vkorc1 (106939030), vkorc1l1 (106956650).
Phylloquinone => Phylloquinol. Phylloquinone + NADH + H+ <=> Phylloquinol + NAD+ (R03816, EC 1.6.5.2). Catalysed by NAD(P)H dehydrogenase (quinone): 106947249, 106947250, nqo1 (106949310).
Heme => Heme O. Heme + H2O + trans,trans-Farnesyl diphosphate <=> Heme O + Diphosphate (R07411, EC 2.5.1.141). Catalysed by heme o synthase: cox10 (106961441).
Heme O => Heme A. Heme O + H2O + 2 Acceptor <=> Heme A + 2 Reduced acceptor (R07412, EC 1.17.99.9). Catalysed by heme a synthase: cox15 (106947281).
GTP => 7,8-Dihydroneopterin 3'-triphosphate. GTP + H2O <=> 7,8-Dihydroneopterin 3'-triphosphate + Formate (R00424, EC 3.5.4.16). Catalysed by GTP cyclohydrolase IA: gch1 (106939214), gch2 (106948654).
7,8-Dihydroneopterin 3'-triphosphate => 6-Pyruvoyltetrahydropterin. 7,8-Dihydroneopterin 3'-triphosphate <=> 6-Pyruvoyltetrahydropterin + Triphosphate (R04286, EC 4.2.3.12). Catalysed by 6-pyruvoyltetrahydropterin/6-carboxytetrahydropterin synthase: pts (106938552).
6-Pyruvoyltetrahydropterin => Tetrahydrobiopterin. Tetrahydrobiopterin + 2 NADP+ <=> 6-Pyruvoyltetrahydropterin + 2 NADPH + 2 H+ (R08208, EC 1.1.1.153). Catalysed by sepiapterin reductase: spra (106956748).
Menaquinol => 2,3-Epoxymenaquinone. 2,3-Epoxymenaquinone + Gla protein + H2O <=> Menaquinol + Gla protein precursor + CO2 + Oxygen (R09991, EC 4.1.1.90). Catalysed by vitamin K-dependent gamma-carboxylase: ggcx.
2,3-Epoxymenaquinone => Menaquinone. 2,3-Epoxymenaquinone + Dithiothreitol <=> Menaquinone + Oxidized dithiothreitol + H2O (R09992, EC 1.17.4.4). Catalysed by vitamin-K-epoxide reductase (warfarin-sensitive): vkorc1, vkorc1l1.
Menaquinone => Menaquinol. Menaquinone + H+ + NADH <=> Menaquinol + NAD+ (R02964, EC 1.6.5.2). Catalysed by NAD(P)H dehydrogenase (quinone): 106947249, 106947250, nqo1.
NAD+ => NADP+. ATP + NAD+ <=> ADP + NADP+ (R00104, EC 2.7.1.23). Catalysed by NAD+ kinase: nadkb (106947163), nadka (106952641), nadk2 (106956183).
Dihydrofolate <=> Folate. Dihydrofolate + NAD+ <=> Folate + NADH + H+ (R02235, EC 1.5.1.3). Catalysed by dihydrofolate reductase: dhfr, 106962160.
Folate => Tetrahydrofolate. Tetrahydrofolate + 2 NAD+ <=> Folate + 2 NADH + 2 H+ (R00937, EC 1.5.1.3). Catalysed by dihydrofolate reductase: dhfr, 106962160.
Tetrahydrofolate <=> THF-L-glutamate. ATP + Tetrahydrofolate + L-Glutamate <=> ADP + Orthophosphate + THF-L-glutamate (R00942, EC 6.3.2.17). Catalysed by folylpolyglutamate synthase: fpgs.
Folate => Tetrahydrofolate. Tetrahydrofolate + 2 NADP+ <=> Folate + 2 NADPH + 2 H+ (R00940, EC 1.5.1.3). Catalysed by dihydrofolate reductase: dhfr, 106962160.
Dihydrofolate <=> Folate. Dihydrofolate + NADP+ <=> Folate + NADPH + H+ (R02236, EC 1.5.1.3). Catalysed by dihydrofolate reductase: dhfr, 106962160.
Enzyme N6-(dihydrolipoyl)lysine <=> Enzyme N6-(lipoyl)lysine. Enzyme N6-(dihydrolipoyl)lysine + NAD+ <=> Enzyme N6-(lipoyl)lysine + NADH + H+ (R07618, EC 1.8.1.4). Catalysed by dihydrolipoyl dehydrogenase: dld (106961302).
beta-Carotene => Retinal. beta-Carotene + Oxygen <=> 2 Retinal (R00032, EC 1.13.11.63). Catalysed by beta-carotene 15,15'-dioxygenase: bco1l (106958929).
Pyridoxal <=> Pyridoxal phosphate. Pyridoxal phosphate + H2O <=> Pyridoxal + Orthophosphate (R00173, EC 3.1.3.74). Catalysed by pyridoxal phosphatase: pdxp (106956821); pyridoxal phosphate phosphatase PHOSPHO2: phospho2 (106935574).
Pyridoxal <=> Pyridoxal phosphate. ATP + Pyridoxal <=> ADP + Pyridoxal phosphate (R00174, EC 2.7.1.35). Catalysed by pyridoxine kinase: 106939855, pdxkb (106950301).
L-Methionine => S-Adenosyl-L-methionine. Orthophosphate + Diphosphate + S-Adenosyl-L-methionine <=> ATP + L-Methionine + H2O (R00177, EC 2.5.1.6). Catalysed by S-adenosylmethionine synthetase: mat2b (106952601), mat2aa (106959084), mat1a (106959544), mat2ab (106961885), mat2al (106963265).
Nicotinate => Nicotinate D-ribonucleotide. Nicotinate D-ribonucleotide + Diphosphate + ADP + Orthophosphate <=> Nicotinate + 5-Phospho-alpha-D-ribose 1-diphosphate + ATP + H2O + H+ (R01724, EC 6.3.4.21). Catalysed by nicotinate phosphoribosyltransferase: naprt (106937585).
Cob(I)alamin => Cobamide coenzyme. ATP + Cob(I)alamin <=> Triphosphate + Cobamide coenzyme (R01492, EC 2.5.1.17). Catalysed by cob(I)alamin adenosyltransferase: mmab.
Pyridoxine <=> Pyridoxine phosphate. ATP + Pyridoxine <=> ADP + Pyridoxine phosphate (R01909, EC 2.7.1.35). Catalysed by pyridoxine kinase: 106939855, pdxkb.
Pyridoxine <=> Pyridoxine phosphate. Pyridoxine + Orthophosphate <=> Pyridoxine phosphate + H2O (R01911, EC 3.1.3.74). Catalysed by pyridoxal phosphatase: pdxp; pyridoxal phosphate phosphatase PHOSPHO2: phospho2.
Retinol <=> Retinal. Retinol + NAD+ <=> Retinal + NADH + H+ (R02124, EC 1.1.1.105). Catalysed by all-trans-retinol dehydrogenase (NAD+): sdr16c5 (106942986).
3-(4-Hydroxyphenyl)pyruvate => Homogentisate. 3-(4-Hydroxyphenyl)pyruvate + Oxygen <=> Homogentisate + CO2 (R02521, EC 1.13.11.27). Catalysed by 4-hydroxyphenylpyruvate dioxygenase: 106941137, hpda (106947057).
L-Cysteine => [Enzyme]-S-sulfanylcysteine. [Enzyme]-cysteine + L-Cysteine <=> [Enzyme]-S-sulfanylcysteine + L-Alanine (R07460, EC 2.8.1.7). Catalysed by cysteine desulfurase: nfs1 (106946058).
Retinol <=> Retinal. Retinol + NADP+ <=> Retinal + NADPH + H+ (R08379, EC 1.1.1.300). Catalysed by short-chain dehydrogenase/reductase 3: dhrs3 (106951996); retinol dehydrogenase 12: 106935603, 106935923, 106950780, 106950788, rdh12l (106951291), 106953395, rdh12 (106954064); retinol dehydrogenase 13: rdh13 (106947554).
7,8-Dihydrobiopterin => Tetrahydrobiopterin. Tetrahydrobiopterin + NADP+ <=> 7,8-Dihydrobiopterin + NADPH + H+ (R11765, EC 1.5.1.3). Catalysed by dihydrofolate reductase: dhfr, 106962160.
THF-polyglutamate <=> THF-polyglutamate. ATP + THF-polyglutamate(n) + L-Glutamate <=> ADP + Orthophosphate + THF-polyglutamate(n+1) (R04241, EC 6.3.2.17). Catalysed by folylpolyglutamate synthase: fpgs.
THF-polyglutamate => Tetrahydrofolate. THF-polyglutamate + (n-1) H2O <=> Tetrahydrofolate + (n-1) L-Glutamate (R04242, EC 3.4.19.9). Catalysed by gamma-glutamyl hydrolase: ggh (106935993), gghl (106944947), 106957108.

Modules complete in this genome:
Ubiquinone biosynthesis, eukaryotes, 4-hydroxybenzoate + polyprenyl-PP => ubiquinone (M00128)
Adenine ribonucleotide biosynthesis, IMP => ADP,ATP (M00049)
Pyrimidine ribonucleotide biosynthesis, UMP => UDP/UTP,CDP/CTP (M00052)
C1-unit interconversion, eukaryotes (M00141)
Glutathione biosynthesis, glutamate => glutathione (M00118)
Coenzyme A biosynthesis, pantothenate => CoA (M00120)
Heme biosynthesis, animals and fungi, glycine => heme (M00868)
Tetrahydrobiopterin biosynthesis, GTP => BH4 (M00842)
Lipoic acid biosynthesis, eukaryotes, octanoyl-ACP => dihydrolipoyl-H (M00882)
Lipoic acid biosynthesis, animals and bacteria, octanoyl-ACP => dihydrolipoyl-H => dihydrolipoyl-E2 (M00883)
Molybdenum cofactor biosynthesis, GTP => molybdenum cofactor (M00880)
NAD biosynthesis, tryptophan => quinolinate => NAD (M00912)
